ABC transporters - Streptococcus ilei I-G2
KEGG pathway sig02010
Organism: Streptococcus ilei I-G2 (Prokaryotes > Bacteria > Bacilli > Streptococcus)
The steps and any description are KEGG's general ones. This genome's genes are matched to them by orthology.
Class: Environmental Information Processing > Membrane transport

## Interactions and regulation (reference wiring, genes placed by orthology)
  Key: -> activation, -| inhibition, => induced expression, =| repressed expression, --- binding, -+- dissociation, ..> indirect effect, -/- lost interaction, ... state change.
  Orthophosphate is linked to the complex of pstB/N596_01405 [pstB] + N596_01395 [pstA] + N596_01390 [pstC] + N596_01385 [pstS] (relation type not given)
  L-Glutamine is linked to the complex of N596_02985 [glnQ] + N596_02980 [glnH] (relation type not given)
  Hemine is linked to the complex of N596_08520 [hrtA] + N596_08525 [hrtB] (relation type not given)
  Spermidine/Putrescine is linked to the complex of N596_03810 [potA] + N596_03805 [potB] + N596_03800 [potC] + N596_03795 [potD] (relation type not given)
  L-Cystine is linked to the complex of N596_09560 [tcyC] + N596_09555 [tcyB] + N596_05250 [tcyA] (relation type not given)
  L-Cystine is linked to the complex of N596_08865 [tcyN] + N596_08860 [tcyM] + N596_08855 [tcyL] + N596_08850 [tcyK] (relation type not given)
  Maltose/Maltodextrin is linked to N596_05890 [msmX] (relation type not given)
  Betaine/Choline/L-Proline is linked to the complex of N596_01570 [opuA] + N596_01575 [opuC] (relation type not given)
  Galactose oligosaccharide/Cyclomaltodextrin/Maltodextrin is linked to the complex of N596_05890 [msmX] + N596_06970 [ganQ] + N596_06965 [ganP] + N596_06960 [cycB] (relation type not given)
  L-Lysine is linked to the complex of N596_09170 [lysY] + N596_09175 [lysX1] (relation type not given)
  L-Valine/L-Leucine/L-Isoleucine is linked to the complex of N596_04765 [livF] + N596_04770 [livG] + N596_04775 [livM] + N596_04780 [livH] + N596_04785 [livK] (relation type not given)
  Bacitracin is linked to the complex of N596_00505 [braD]/N596_00525 [braD] + N596_00510 [braE]/N596_00530 [braE] (relation type not given)
  Melibiose/Raffinose/Isomaltotriose is linked to the complex of N596_05890 [msmX] + N596_01520 [msmG] + N596_01515 [msmF] + N596_01510 [msmE] (relation type not given)
  Mannitol/D-Sorbitol is linked to N596_05890 [msmX] (relation type not given)
  D-Methionine is linked to the complex of N596_05235 [metN] + N596_05230 [metI] + N596_05245 [metQ] (relation type not given)
  Sucrose/Maltose/alpha,alpha-Trehalose is linked to N596_05890 [msmX] (relation type not given)
  Aldotetraouronic acid is linked to the complex of N596_08255 [lplC] + N596_08250 [lplB] + N596_08260 [lplA] (relation type not given)
  Oligopeptide is linked to the complex of N596_09260 [oppF] + N596_09255 [oppD] + N596_09250 [oppC] + N596_09245 [oppB] + N596_00535 [oppA] group (N596_00535 [oppA], N596_09235 [oppA], N596_03940 [oppA], N596_08745 [oppA], N596_09240 [oppA]) (relation type not given)
  Cellobiose is linked to N596_05890 [msmX] (relation type not given)
  alpha-1,5-L-Arabinobiose/alpha-1,5-L-Arabinotriose/alpha-1,5-L-Arabinotetraose is linked to N596_05890 [msmX] (relation type not given)
  Chitobiose is linked to N596_05890 [msmX] (relation type not given)
  D-Glucose/D-Mannose is linked to N596_05890 [msmX] (relation type not given)
  Adenosine/Inosine/Uridine is linked to the complex of N596_03855 [bmpA] + N596_03840 [nupC] + N596_03850 [nupA] + N596_03845 [nupB] (relation type not given)
  Zinc cation is linked to the complex of N596_08205 [znuC] + N596_08210 [znuB] + N596_06730 [znuA]/N596_08215 [znuA] (relation type not given)
  Manganese/Zinc cation is linked to the complex of N596_08675 [psaB] + N596_08670 [psaC] + N596_08665 [psaA] (relation type not given)
  AI-2/D-Ribose/D-Xylose is linked to N596_08435 [rbsB] (relation type not given)
  Biotin is linked to N596_01420 [bioY] (relation type not given)
  Biotin is linked to the complex of N596_05175 [ecfT]/N596_07125 [ecfT] + cbiO + N596_01420 [bioY] (relation type not given)

## Genes
  N596_03795: spermidine/putrescine ABC transporter substrate-binding protein [K11069]
  N596_03800: spermidine/purescine ABC transporter permease [K11070]
  N596_03805: spermidine/putrescine ABC transporter permease [K11071]
  N596_03810: spermidine/putrescine ABC transporter ATP-binding protein [K11072; EC 7.6.2.11]
  N596_01575: glycine/betaine ABC transporter permease [K05845]
  N596_01570: glycine/betaine ABC transporter ATP-binding protein [K05847; EC 7.6.2.9]
  N596_05890: sugar ABC transporter ATP-binding protein [K10112; EC 7.5.2.-]
  N596_06960: sugar ABC transporter substrate-binding protein [K15770]
  N596_06965: sugar ABC transporter permease [K15771]
  N596_06970: sugar ABC transporter permease [K15772]
  N596_01510: sugar ABC transporter substrate-binding protein [K10117]
  N596_01515: sugar ABC transporter permease [K10118]
  N596_01520: sugar ABC transporter permease [K10119]
  N596_08260: sugar ABC transporter substrate-binding protein [K17318]
  N596_08250: sugar ABC transporter permease [K17319]
  N596_08255: sugar ABC transporter permease [K17320]
  N596_03855: membrane protein [K07335]
  N596_03845: branched-chain amino acid ABC transporter permease [K23535]
  N596_03840: sugar ABC transporter permease [K23536]
  N596_03850: heme ABC transporter ATP-binding protein [K23537]
  N596_08435: GntR family transcriptional regulator [K10439]
  N596_01385: phosphate-binding protein [K02040]
  N596_01390: phosphate ABC transporter permease [K02037]
  N596_01395: phosphate ABC transporter permease [K02038]
  pstB (N596_01400): phosphate ABC transporter ATP-binding protein [K02036; EC 7.3.2.1]
  N596_01405: phosphate ABC transporter ATP-binding protein [K02036; EC 7.3.2.1]
  N596_02980: amino acid ABC transporter permease [K10036]
  N596_02985: peptide ABC transporter ATP-binding protein [K10038; EC 7.4.2.1]
  N596_05250: amino acid ABC transporter substrate-binding protein [K02424]
  N596_09555: amino acid ABC transporter permease [K10009]
  N596_09560: amino acid ABC transporter ATP-binding protein [K10010; EC 7.4.2.1]
  N596_08850: amino acid ABC transporter substrate-binding protein [K16957]
  N596_08855: amino acid ABC transporter permease [K16958]
  N596_08860: amino acid ABC transporter permease [K16959]
  N596_08865: ABC transporter [K16960; EC 7.4.2.1]
  N596_09175: glutamine ABC transporter substrate-binding protein [K17073]
  N596_09170: ABC transporter [K17076]
  N596_04785: branched-chain amino acid ABC transporter substrate-binding protein [K01999]
  N596_04780: ABC transporter permease [K01997]
  N596_04775: branched-chain amino acid ABC transporter permease [K01998]
  N596_04770: branched-chain amino acid ABC transporter ATP-binding protein [K01995]
  N596_04765: amino acid ABC transporter ATPase [K01996]
  N596_05245: O-sialoglycoprotein endopeptidase [K02073]
  N596_05230: methionine ABC transporter permease [K02072]
  N596_05235: methionine ABC transporter ATP-binding protein [K02071]
  N596_00535: peptide-binding protein [K15580]
  N596_09235: peptide-binding protein [K15580]
  N596_03940: peptide ABC transporter ATP-binding protein [K15580]
  N596_08745: peptide ABC transporter ATP-binding protein [K15580]
  N596_09240: peptide ABC transporter ATP-binding protein [K15580]
  N596_09245: peptide ABC transporter permease [K15581]
  N596_09250: peptide ABC transporter permease [K15582]
  N596_09255: peptide ABC transporter ATP-binding protein [K15583]
  N596_09260: peptide ABC transporter ATP-binding protein [K10823]
  N596_06730: adhesion protein [K09815]
  N596_08215: zinc-binding protein [K09815]
  N596_08210: zinc ABC transporter permease [K09816]
  N596_08205: zinc ABC transporter ATP-binding protein [K09817; EC 7.2.2.20]
  N596_08665: manganese ABC transporter substrate-binding protein [K19971]
  N596_08670: membrane protein [K19972]
  N596_08675: manganese ABC transporter ATP-binding protein [K10830; EC 7.2.2.5]
  N596_01420: biotin synthase [K03523]
  N596_05175: cobalt ABC transporter permease [K16785]
  N596_07125: transporter [K16785]
  cbiO (N596_07135): cobalt ABC transporter ATP-binding protein [K16786; EC 7.-.-.-]
  cbiO (N596_07130): cobalt ABC transporter ATP-binding protein [K16787; EC 7.-.-.-]
  N596_08795: ABC transporter permease [K11051]
  N596_08790: ABC transporter ATP-binding protein [K11050]
  N596_08525: ABC transporter permease [K09813]
  N596_08520: hemin ABC transporter ATP-binding protein [K09814; EC 7.6.2.-]
  N596_00510: peptide ABC transporter permease [K19084]
  N596_00530: ABC transporter permease [K19084]
  N596_00505: bacteriocin ABC transporter ATP-binding protein [K19083]
  N596_00525: bacteriocin ABC transporter ATP-binding protein [K19083]
  N596_04220: cell division protein FtsX [K09811]
  N596_04225: cell division protein FtsE [K09812]
  N596_04610: ABC transporter ATP-binding protein [K18216]
  N596_03000: multidrug ABC transporter ATP-binding protein [K18887]
  N596_02665: multidrug ABC transporter ATP-binding protein [K18887]
  N596_04055: ABC transporter [K18887]
  N596_02660: ABC transporter [K18888]
  N596_02995: sugar ABC transporter ATP-binding protein [K18888]
  N596_04050: ABC transporter [K18888]
  N596_07055: peptide ABC transporter ATP-binding protein [K12292; EC 3.4.22.-]
